One subsystem of 2702.94 (emmamglass/bacterialvaginosis_interactions), a genome-scale metabolic model of Gardnerella vaginalis: 4 reactions and 7 genes.
The model file names no subsystems; reactions are grouped by the subsystem or pathway that their identifiers have in BiGG, VMH, KEGG or MetaCyc, so a group may be only a fragment of its pathway.
Gene identifiers with a prefix, such as tbh:Tbon_13540, appear to be sequence matches in KEGG and can belong to other species.

reaction | equation | compartment | EC | gene rule | PMID
Formyltetrahydrofolate Hydrolase | H2O + 10-Formyltetrahydrofolate <-> Formate + H+ + Tetrahydrofolate | cytosol | 3.5.1.10 | tbh:Tbon_13540 | -
Aminomethyltransferase | Glycine + NAD + Tetrahydrofolate <-> NADH + CO2 + NH3 + 5-10-Methylenetetrahydrofolate | cytosol | 1.4.4.2, 1.8.1.4, 2.1.2.10 | sij:SCIP_0493 or btp:D805_0423 | -
Phosphoglycolate Phosphatase, Glyoxysomal | 2-Phosphoglycolate + H2O -> Glycolate + Phosphate | cytosol | 3.1.3.18 | psab:PSAB_17015 or sij:SCIP_0618 or cgy:CGLY_10085 | -
Glycolate dehydrogenase (NAD) | NAD + Glycolate <-> Glyoxalate + NADH + H+ | cytosol | 1.1.1.26, 1.1.1.29, 1.1.99.14 | hrr:HZS55_10680 | -

Genes: sij:SCIP_0493, btp:D805_0423, tbh:Tbon_13540, psab:PSAB_17015, sij:SCIP_0618, cgy:CGLY_10085, hrr:HZS55_10680

Subsystem: Glyoxylate and dicarboxylate metabolism